A KEGG organism pathway
Organism: Psychroserpens sp. NJDZ02 (Prokaryotes > Bacteria > Bacteroidota > Psychroserpens)
Projected from a reference pathway through KEGG orthologs, so not all of it need apply to this organism.

## Reaction sequence 1
Step 1: Acetyl-[acyl-carrier protein] + Malonyl-[acyl-carrier protein] => Acetoacetyl-[acp]. Acetyl-[acyl-carrier protein] + Malonyl-[acyl-carrier protein] <=> Acetoacetyl-[acp] + CO2 + Acyl-carrier protein (R04355, EC 2.3.1.179). Catalysed by 3-oxoacyl-[acyl-carrier-protein] synthase II: fabF (E9099_07770).
Step 2: Acetoacetyl-[acp] => (3R)-3-Hydroxybutanoyl-[acyl-carrier protein]. (3R)-3-Hydroxybutanoyl-[acyl-carrier protein] + NADP+ <=> Acetoacetyl-[acp] + NADPH + H+ (R04533, EC 1.1.1.100). Catalysed by 3-oxoacyl-[acyl-carrier protein] reductase: E9099_00145, E9099_03035, E9099_03690, E9099_04415, fabG (E9099_15940).
Step 3: (3R)-3-Hydroxybutanoyl-[acyl-carrier protein] => But-2-enoyl-[acyl-carrier protein]. (3R)-3-Hydroxybutanoyl-[acyl-carrier protein] <=> But-2-enoyl-[acyl-carrier protein] + H2O (R04428, EC 4.2.1.59). Catalysed by UDP-3-O-[3-hydroxymyristoyl] N-acetylglucosamine deacetylase / 3-hydroxyacyl-[acyl-carrier-protein] dehydratase: E9099_15905.
Step 4: But-2-enoyl-[acyl-carrier protein] => Butyryl-[acp]. Butyryl-[acp] + NAD+ <=> But-2-enoyl-[acyl-carrier protein] + NADH + H+ (R04429, EC 1.3.1.9). Catalysed by enoyl-[acyl-carrier protein] reductase I: E9099_18950; enoyl-[acyl-carrier protein] reductase II: E9099_01620. Alternatively: Butyryl-[acp] + NADP+ <=> But-2-enoyl-[acyl-carrier protein] + NADPH + H+ (R04430, EC 1.3.1.10). Catalysed by enoyl-[acyl-carrier protein] reductase I: E9099_18950.
Step 5: Butyryl-[acp] + Malonyl-[acyl-carrier protein] => 3-Oxohexanoyl-[acp]. Butyryl-[acp] + Malonyl-[acyl-carrier protein] <=> 3-Oxohexanoyl-[acp] + CO2 + Acyl-carrier protein (R04952, EC 2.3.1.179). Catalysed by 3-oxoacyl-[acyl-carrier-protein] synthase II: fabF.
Step 6: 3-Oxohexanoyl-[acp] => (3R)-3-Hydroxyhexanoyl-[acyl-carrier protein]. (3R)-3-Hydroxyhexanoyl-[acyl-carrier protein] + NADP+ <=> 3-Oxohexanoyl-[acp] + NADPH + H+ (R04953, EC 1.1.1.100). Catalysed by 3-oxoacyl-[acyl-carrier protein] reductase: E9099_00145, E9099_03035, E9099_03690, E9099_04415, fabG.
Step 7: (3R)-3-Hydroxyhexanoyl-[acyl-carrier protein] => trans-Hex-2-enoyl-[acp]. (3R)-3-Hydroxyhexanoyl-[acyl-carrier protein] <=> trans-Hex-2-enoyl-[acp] + H2O (R04954, EC 4.2.1.59). Catalysed by UDP-3-O-[3-hydroxymyristoyl] N-acetylglucosamine deacetylase / 3-hydroxyacyl-[acyl-carrier-protein] dehydratase: E9099_15905.
Step 8: trans-Hex-2-enoyl-[acp] => Hexanoyl-[acp]. Hexanoyl-[acp] + NAD+ <=> trans-Hex-2-enoyl-[acp] + NADH + H+ (R04955, EC 1.3.1.9). Catalysed by enoyl-[acyl-carrier protein] reductase I: E9099_18950; enoyl-[acyl-carrier protein] reductase II: E9099_01620. Alternatively: Hexanoyl-[acp] + NADP+ <=> trans-Hex-2-enoyl-[acp] + NADPH + H+ (R04956, EC 1.3.1.10). Catalysed by enoyl-[acyl-carrier protein] reductase I: E9099_18950.
Step 9: Hexanoyl-[acp] + Malonyl-[acyl-carrier protein] => 3-Oxooctanoyl-[acp]. Hexanoyl-[acp] + Malonyl-[acyl-carrier protein] <=> 3-Oxooctanoyl-[acp] + CO2 + Acyl-carrier protein (R04957, EC 2.3.1.179). Catalysed by 3-oxoacyl-[acyl-carrier-protein] synthase II: fabF.
Step 10: 3-Oxooctanoyl-[acp] => (3R)-3-Hydroxyoctanoyl-[acyl-carrier protein]. (3R)-3-Hydroxyoctanoyl-[acyl-carrier protein] + NADP+ <=> 3-Oxooctanoyl-[acp] + NADPH + H+ (R04536, EC 1.1.1.100). Catalysed by 3-oxoacyl-[acyl-carrier protein] reductase: E9099_00145, E9099_03035, E9099_03690, E9099_04415, fabG.
Step 11: (3R)-3-Hydroxyoctanoyl-[acyl-carrier protein] => trans-Oct-2-enoyl-[acp]. (3R)-3-Hydroxyoctanoyl-[acyl-carrier protein] <=> trans-Oct-2-enoyl-[acp] + H2O (R04537, EC 4.2.1.59). Catalysed by UDP-3-O-[3-hydroxymyristoyl] N-acetylglucosamine deacetylase / 3-hydroxyacyl-[acyl-carrier-protein] dehydratase: E9099_15905.
Step 12: trans-Oct-2-enoyl-[acp] => Octanoyl-[acp]. Octanoyl-[acp] + NAD+ <=> trans-Oct-2-enoyl-[acp] + NADH + H+ (R04958, EC 1.3.1.9). Catalysed by enoyl-[acyl-carrier protein] reductase I: E9099_18950; enoyl-[acyl-carrier protein] reductase II: E9099_01620. Alternatively: Octanoyl-[acp] + NADP+ <=> trans-Oct-2-enoyl-[acp] + NADPH + H+ (R04959, EC 1.3.1.10). Catalysed by enoyl-[acyl-carrier protein] reductase I: E9099_18950.
Step 13: Octanoyl-[acp] + Malonyl-[acyl-carrier protein] => 3-Oxodecanoyl-[acp]. Octanoyl-[acp] + Malonyl-[acyl-carrier protein] <=> 3-Oxodecanoyl-[acp] + CO2 + Acyl-carrier protein (R04960, EC 2.3.1.179). Catalysed by 3-oxoacyl-[acyl-carrier-protein] synthase II: fabF.
Step 14: 3-Oxodecanoyl-[acp] => (3R)-3-Hydroxydecanoyl-[acyl-carrier protein]. (3R)-3-Hydroxydecanoyl-[acyl-carrier protein] + NADP+ <=> 3-Oxodecanoyl-[acp] + NADPH (R04534, EC 1.1.1.100). Catalysed by 3-oxoacyl-[acyl-carrier protein] reductase: E9099_00145, E9099_03035, E9099_03690, E9099_04415, fabG.
Step 15: (3R)-3-Hydroxydecanoyl-[acyl-carrier protein] => trans-Dec-2-enoyl-[acp]. (3R)-3-Hydroxydecanoyl-[acyl-carrier protein] <=> trans-Dec-2-enoyl-[acp] + H2O (R04535, EC 4.2.1.59). Catalysed by UDP-3-O-[3-hydroxymyristoyl] N-acetylglucosamine deacetylase / 3-hydroxyacyl-[acyl-carrier-protein] dehydratase: E9099_15905.
Step 16: trans-Dec-2-enoyl-[acp] => Decanoyl-[acp]. Decanoyl-[acp] + NAD+ <=> trans-Dec-2-enoyl-[acp] + NADH + H+ (R04961, EC 1.3.1.9). Catalysed by enoyl-[acyl-carrier protein] reductase I: E9099_18950; enoyl-[acyl-carrier protein] reductase II: E9099_01620. Alternatively: Decanoyl-[acp] + NADP+ <=> trans-Dec-2-enoyl-[acp] + NADPH + H+ (R04962, EC 1.3.1.10). Catalysed by enoyl-[acyl-carrier protein] reductase I: E9099_18950.
Step 17: Decanoyl-[acp] + Malonyl-[acyl-carrier protein] => 3-Oxododecanoyl-[acp]. Decanoyl-[acp] + Malonyl-[acyl-carrier protein] <=> 3-Oxododecanoyl-[acp] + CO2 + Acyl-carrier protein (R04963, EC 2.3.1.179). Catalysed by 3-oxoacyl-[acyl-carrier-protein] synthase II: fabF.
Step 18: 3-Oxododecanoyl-[acp] => (3R)-3-Hydroxydodecanoyl-[acyl-carrier protein]. (3R)-3-Hydroxydodecanoyl-[acyl-carrier protein] + NADP+ <=> 3-Oxododecanoyl-[acp] + NADPH + H+ (R04964, EC 1.1.1.100). Catalysed by 3-oxoacyl-[acyl-carrier protein] reductase: E9099_00145, E9099_03035, E9099_03690, E9099_04415, fabG.
Step 19: (3R)-3-Hydroxydodecanoyl-[acyl-carrier protein] => trans-Dodec-2-enoyl-[acp]. (3R)-3-Hydroxydodecanoyl-[acyl-carrier protein] <=> trans-Dodec-2-enoyl-[acp] + H2O (R04965, EC 4.2.1.59). Catalysed by UDP-3-O-[3-hydroxymyristoyl] N-acetylglucosamine deacetylase / 3-hydroxyacyl-[acyl-carrier-protein] dehydratase: E9099_15905.
Step 20: trans-Dodec-2-enoyl-[acp] => Dodecanoyl-[acyl-carrier protein]. Dodecanoyl-[acyl-carrier protein] + NAD+ <=> trans-Dodec-2-enoyl-[acp] + NADH + H+ (R04724, EC 1.3.1.9). Catalysed by enoyl-[acyl-carrier protein] reductase I: E9099_18950; enoyl-[acyl-carrier protein] reductase II: E9099_01620. Alternatively: Dodecanoyl-[acyl-carrier protein] + NADP+ <=> trans-Dodec-2-enoyl-[acp] + NADPH + H+ (R04725, EC 1.3.1.10). Catalysed by enoyl-[acyl-carrier protein] reductase I: E9099_18950.
Step 21: Dodecanoyl-[acyl-carrier protein] + Malonyl-[acyl-carrier protein] => 3-Oxotetradecanoyl-[acp]. Dodecanoyl-[acyl-carrier protein] + Malonyl-[acyl-carrier protein] <=> 3-Oxotetradecanoyl-[acp] + CO2 + Acyl-carrier protein (R04726, EC 2.3.1.179). Catalysed by 3-oxoacyl-[acyl-carrier-protein] synthase II: fabF.
Step 22: 3-Oxotetradecanoyl-[acp] => (3R)-3-Hydroxytetradecanoyl-[acyl-carrier protein]. (3R)-3-Hydroxytetradecanoyl-[acyl-carrier protein] + NADP+ <=> 3-Oxotetradecanoyl-[acp] + NADPH + H+ (R04566, EC 1.1.1.100). Catalysed by 3-oxoacyl-[acyl-carrier protein] reductase: E9099_00145, E9099_03035, E9099_03690, E9099_04415, fabG.
Step 23: (3R)-3-Hydroxytetradecanoyl-[acyl-carrier protein] => trans-Tetradec-2-enoyl-[acp]. (3R)-3-Hydroxytetradecanoyl-[acyl-carrier protein] <=> trans-Tetradec-2-enoyl-[acp] + H2O (R04568, EC 4.2.1.59). Catalysed by UDP-3-O-[3-hydroxymyristoyl] N-acetylglucosamine deacetylase / 3-hydroxyacyl-[acyl-carrier-protein] dehydratase: E9099_15905.
Step 24: trans-Tetradec-2-enoyl-[acp] => Tetradecanoyl-[acp]. Tetradecanoyl-[acp] + NAD+ <=> trans-Tetradec-2-enoyl-[acp] + NADH + H+ (R04966, EC 1.3.1.9). Catalysed by enoyl-[acyl-carrier protein] reductase I: E9099_18950; enoyl-[acyl-carrier protein] reductase II: E9099_01620. Alternatively: Tetradecanoyl-[acp] + NADP+ <=> trans-Tetradec-2-enoyl-[acp] + NADPH + H+ (R04967, EC 1.3.1.10). Catalysed by enoyl-[acyl-carrier protein] reductase I: E9099_18950.
Step 25: Tetradecanoyl-[acp] + Malonyl-[acyl-carrier protein] => 3-Oxohexadecanoyl-[acp]. Tetradecanoyl-[acp] + Malonyl-[acyl-carrier protein] <=> 3-Oxohexadecanoyl-[acp] + CO2 + Acyl-carrier protein (R04968, EC 2.3.1.179). Catalysed by 3-oxoacyl-[acyl-carrier-protein] synthase II: fabF.
Step 26: 3-Oxohexadecanoyl-[acp] => (3R)-3-Hydroxypalmitoyl-[acyl-carrier protein]. (3R)-3-Hydroxypalmitoyl-[acyl-carrier protein] + NADP+ <=> 3-Oxohexadecanoyl-[acp] + NADPH + H+ (R04543, EC 1.1.1.100). Catalysed by 3-oxoacyl-[acyl-carrier protein] reductase: E9099_00145, E9099_03035, E9099_03690, E9099_04415, fabG.
Step 27: (3R)-3-Hydroxypalmitoyl-[acyl-carrier protein] => trans-Hexadec-2-enoyl-[acp]. (3R)-3-Hydroxypalmitoyl-[acyl-carrier protein] <=> trans-Hexadec-2-enoyl-[acp] + H2O (R04544, EC 4.2.1.59). Catalysed by UDP-3-O-[3-hydroxymyristoyl] N-acetylglucosamine deacetylase / 3-hydroxyacyl-[acyl-carrier-protein] dehydratase: E9099_15905.
Step 28: trans-Hexadec-2-enoyl-[acp] => Hexadecanoyl-[acp]. Hexadecanoyl-[acp] + NAD+ <=> trans-Hexadec-2-enoyl-[acp] + NADH + H+ (R04969, EC 1.3.1.9). Catalysed by enoyl-[acyl-carrier protein] reductase I: E9099_18950; enoyl-[acyl-carrier protein] reductase II: E9099_01620. Alternatively: Hexadecanoyl-[acp] + NADP+ <=> trans-Hexadec-2-enoyl-[acp] + NADPH + H+ (R04970, EC 1.3.1.10). Catalysed by enoyl-[acyl-carrier protein] reductase I: E9099_18950.

## Reaction sequence 2 (genes listed for only part of it)
Step 1: Acetyl-CoA => Malonyl-CoA. ATP + Acetyl-CoA + HCO3- <=> ADP + Orthophosphate + Malonyl-CoA (R00742, EC 6.4.1.2). Catalysed by acetyl-CoA carboxylase, biotin carboxylase subunit: accC (E9099_07445); acetyl-CoA carboxylase carboxyl transferase subunit alpha: E9099_00640; acetyl-CoA carboxylase carboxyl transferase subunit beta: E9099_04085; acetyl-CoA carboxylase biotin carboxyl carrier protein: accB (E9099_07440).
Step 2: Malonyl-CoA => Malonyl-[acyl-carrier protein]. Malonyl-CoA + Acyl-carrier protein <=> CoA + Malonyl-[acyl-carrier protein] (R01626, EC 2.3.1.39). Catalysed by [acyl-carrier-protein] S-malonyltransferase: fabD (E9099_09605).
Step 3: From the substrate of step 1: Acetyl-CoA => Acetyl-[acyl-carrier protein]. Reaction R01624. No gene is listed for this step.
Step 4: Acetyl-[acyl-carrier protein] + Malonyl-[acyl-carrier protein] => Acetoacetyl-[acp]. Reaction R04355 (fabF), as in step 1 of reaction sequence 1.
- Alternative to steps 3-4: Acetyl-CoA + Malonyl-[acyl-carrier protein] => Acetoacetyl-[acp]. Acetyl-CoA + Malonyl-[acyl-carrier protein] <=> Acetoacetyl-[acp] + CoA + CO2 (R10707, EC 2.3.1.180). Catalysed by 3-oxoacyl-[acyl-carrier-protein] synthase III: E9099_01810, E9099_02830, E9099_07435.

## Further reactions
- (S)-3-Hydroxyhexadecanoyl-CoA <=> 3-Oxopalmitoyl-CoA. (S)-3-Hydroxyhexadecanoyl-CoA + NAD+ <=> 3-Oxopalmitoyl-CoA + NADH + H+ (R04737, EC 1.1.1.35). Catalysed by 3-hydroxyacyl-CoA dehydrogenase: E9099_03285; 3-hydroxyacyl-CoA dehydrogenase: E9099_12500.
- 3-Oxopalmitoyl-CoA <=> Tetradecanoyl-CoA + Acetyl-CoA. Tetradecanoyl-CoA + Acetyl-CoA <=> CoA + 3-Oxopalmitoyl-CoA (R03991, EC 2.3.1.16). Catalysed by acetyl-CoA acyltransferase: E9099_12495.
- (S)-3-Hydroxytetradecanoyl-CoA <=> 3-Oxotetradecanoyl-CoA. (S)-3-Hydroxytetradecanoyl-CoA + NAD+ <=> 3-Oxotetradecanoyl-CoA + NADH (R04739, EC 1.1.1.35). Catalysed by 3-hydroxyacyl-CoA dehydrogenase: E9099_03285; 3-hydroxyacyl-CoA dehydrogenase: E9099_12500.
- 3-Oxotetradecanoyl-CoA <=> Lauroyl-CoA + Acetyl-CoA. Lauroyl-CoA + Acetyl-CoA <=> CoA + 3-Oxotetradecanoyl-CoA (R03858, EC 2.3.1.16). Catalysed by acetyl-CoA acyltransferase: E9099_12495.
- (S)-3-Hydroxydodecanoyl-CoA <=> 3-Oxododecanoyl-CoA. (S)-3-Hydroxydodecanoyl-CoA + NAD+ <=> 3-Oxododecanoyl-CoA + NADH + H+ (R04741, EC 1.1.1.35). Catalysed by 3-hydroxyacyl-CoA dehydrogenase: E9099_03285; 3-hydroxyacyl-CoA dehydrogenase: E9099_12500.
- 3-Oxododecanoyl-CoA <=> Decanoyl-CoA + Acetyl-CoA. Decanoyl-CoA + Acetyl-CoA <=> CoA + 3-Oxododecanoyl-CoA (R04742, EC 2.3.1.16). Catalysed by acetyl-CoA acyltransferase: E9099_12495.
- (S)-Hydroxydecanoyl-CoA <=> 3-Oxodecanoyl-CoA. (S)-Hydroxydecanoyl-CoA + NAD+ <=> 3-Oxodecanoyl-CoA + NADH + H+ (R04743, EC 1.1.1.35). Catalysed by 3-hydroxyacyl-CoA dehydrogenase: E9099_03285; 3-hydroxyacyl-CoA dehydrogenase: E9099_12500.
- 3-Oxodecanoyl-CoA <=> Octanoyl-CoA + Acetyl-CoA. Octanoyl-CoA + Acetyl-CoA <=> CoA + 3-Oxodecanoyl-CoA (R03778, EC 2.3.1.16). Catalysed by acetyl-CoA acyltransferase: E9099_12495.
- (S)-3-Hydroxyoctanoyl-CoA <=> 3-Oxooctanoyl-CoA. (S)-3-Hydroxyoctanoyl-CoA + NAD+ <=> 3-Oxooctanoyl-CoA + NADH + H+ (R04745, EC 1.1.1.35). Catalysed by 3-hydroxyacyl-CoA dehydrogenase: E9099_03285; 3-hydroxyacyl-CoA dehydrogenase: E9099_12500.
- 3-Oxooctanoyl-CoA <=> Hexanoyl-CoA + Acetyl-CoA. Hexanoyl-CoA + Acetyl-CoA <=> CoA + 3-Oxooctanoyl-CoA (R04747, EC 2.3.1.16). Catalysed by acetyl-CoA acyltransferase: E9099_12495.
- (S)-Hydroxyhexanoyl-CoA <=> 3-Oxohexanoyl-CoA. (S)-Hydroxyhexanoyl-CoA + NAD+ <=> 3-Oxohexanoyl-CoA + NADH + H+ (R04748, EC 1.1.1.35). Catalysed by 3-hydroxyacyl-CoA dehydrogenase: E9099_03285; 3-hydroxyacyl-CoA dehydrogenase: E9099_12500.
- 3-Oxohexanoyl-CoA <=> Butanoyl-CoA + Acetyl-CoA. Acetyl-CoA + Butanoyl-CoA <=> CoA + 3-Oxohexanoyl-CoA (R01177, EC 2.3.1.16, 2.3.1.9). Catalysed by acetyl-CoA C-acetyltransferase: E9099_17620; acetyl-CoA acyltransferase: E9099_12495.
- (S)-3-Hydroxybutanoyl-CoA <=> Acetoacetyl-CoA. (S)-3-Hydroxybutanoyl-CoA + NAD+ <=> Acetoacetyl-CoA + NADH + H+ (R01975, EC 1.1.1.35). Catalysed by 3-hydroxyacyl-CoA dehydrogenase: E9099_03285; 3-hydroxyacyl-CoA dehydrogenase: E9099_12500.
- Acetoacetyl-CoA <=> Acetyl-CoA. 2 Acetyl-CoA <=> CoA + Acetoacetyl-CoA (R00238, EC 2.3.1.16, 2.3.1.9). Catalysed by acetyl-CoA C-acetyltransferase: E9099_17620; acetyl-CoA acyltransferase: E9099_12495.
- Hexadecanoic acid => Palmitoyl-CoA. ATP + Hexadecanoic acid + CoA <=> AMP + Palmitoyl-CoA + Diphosphate (R01280, EC 6.2.1.3). Catalysed by long-chain-fatty-acid---CoA ligase: E9099_12510.
- Hexadecanoyl-[acp] => 3-Oxostearoyl-[acp]. Hexadecanoyl-[acp] + Malonyl-[acyl-carrier protein] <=> 3-Oxostearoyl-[acp] + Acyl-carrier protein + CO2 (R07762, EC 2.3.1.179). Catalysed by 3-oxoacyl-[acyl-carrier-protein] synthase II: fabF.
- 3-Oxostearoyl-[acp] => (3R)-3-Hydroxyoctadecanoyl-[acyl-carrier protein]. 3-Oxostearoyl-[acp] + NADPH + H+ <=> (3R)-3-Hydroxyoctadecanoyl-[acyl-carrier protein] + NADP+ (R07763, EC 1.1.1.100). Catalysed by 3-oxoacyl-[acyl-carrier protein] reductase: E9099_00145, E9099_03035, E9099_03690, E9099_04415, fabG.
- (2E)-Octadecenoyl-[acp] => Octadecanoyl-[acyl-carrier protein]. (2E)-Octadecenoyl-[acp] + NADH + H+ <=> Octadecanoyl-[acyl-carrier protein] + NAD+ (R07765, EC 1.3.1.9). Catalysed by enoyl-[acyl-carrier protein] reductase I: E9099_18950; enoyl-[acyl-carrier protein] reductase II: E9099_01620.
- Links Octadecanoyl-[acyl-carrier protein] and Oleoyl-[acyl-carrier protein]. Octadecanoyl-[acyl-carrier protein] + 2 Reduced ferredoxin + Oxygen + 2 H+ <=> Oleoyl-[acyl-carrier protein] + 2 Oxidized ferredoxin + 2 H2O (R03370, EC 1.14.19.2). Catalysed by acyl-[acyl-carrier protein] desaturase: E9099_06365.
- Links Stearoyl-CoA and Oleoyl-CoA. Stearoyl-CoA + 2 Ferrocytochrome b5 + Oxygen + 2 H+ <=> Oleoyl-CoA + 2 Ferricytochrome b5 + 2 H2O (R02222, EC 1.14.19.1). Catalysed by stearoyl-CoA desaturase (Delta-9 desaturase): E9099_14620.

Name of this pathway: Fatty acid metabolism - Psychroserpens sp. NJDZ02
KEGG pathway psyn01212
Class: Pathway map

## Modules complete in this genome
- beta-Oxidation, acyl-CoA synthesis (M00086)
- Fatty acid biosynthesis, initiation (M00082)
- Fatty acid biosynthesis, elongation (M00083)
